SciMM904wyr1 (JBEI/jqmm): Riboflavin Metabolism
Organism: Saccharomyces cerevisiae S288C
14 reactions and 11 genes.

- FMN + H2O => Phosphate + Riboflavin in the extracellular space. Acid phosphatase  extracellular  secreted (EC 3.1.3.102, 3.1.3.2), encoded by PHO5 [YBR093C] or PHO11 [YAR071W].
- D-Ribulose 5-phosphate => 3,4-dihydroxy-2-butanone 4-phosphate + Formate + H+ in the cytosol. 3,4-Dihydroxy-2-butanone-4-phosphate synthase (EC 4.1.99.12), encoded by RIB3 [YDR487C].
- 4-(1-D-Ribitylamino)-5-aminouracil + 3,4-dihydroxy-2-butanone 4-phosphate => 6,7-Dimethyl-8-(1-D-ribityl)lumazine + 2 H2O + Phosphate in the cytosol. Riboflavin synthase (EC 2.5.1.78, 2.5.1.9), encoded by RIB4 [YOL143C].
- 2 6,7-Dimethyl-8-(1-D-ribityl)lumazine => 4-(1-D-Ribitylamino)-5-aminouracil + Riboflavin in the cytosol. Riboflavin synthase (EC 2.5.1.9), encoded by RIB5 [YBR256C].
- ATP + Riboflavin => ADP + FMN + H+ in the cytosol. Riboflavin kinase (EC 2.7.1.26), encoded by FMN1 [YDR236C].
- ATP + FMN + H+ => Flavin adenine dinucleotide oxidized + Diphosphate in the cytosol. FMN adenylyltransferase (EC 2.7.7.2), encoded by FAD1 [YDL045C].
- FMN + H+ + Nicotinamide adenine dinucleotide - reduced => Reduced FMN + Nicotinamide adenine dinucleotide in the cytosol. FMN reductase (EC 1.5.1.-, 1.5.1.36, 1.5.1.39), encoded by LOT6 [YLR011W].
- FMN + H+ + Nicotinamide adenine dinucleotide phosphate - reduced => Reduced FMN + Nicotinamide adenine dinucleotide phosphate in the cytosol. FMN reductase (EC 1.5.1.-, 1.5.1.38, 1.5.1.39), encoded by LOT6 [YLR011W].
- GTP + 3 H2O => 2,5-Diamino-6-hydroxy-4-(5'-phosphoribosylamino)-pyrimidine + Formate + 2 H+ + Diphosphate in the cytosol. GTP cyclohydrolase II, encoded by RIB1 [YBL033C].
- 2,5-Diamino-6-hydroxy-4-(5'-phosphoribosylamino)-pyrimidine + H+ + Nicotinamide adenine dinucleotide phosphate - reduced => 2,5-diamino-6-ribitylamino-4(3H)-pyrimidinone 5'-phosphate + Nicotinamide adenine dinucleotide phosphate in the cytosol. 2 5 diamino 6 ribosylamino 4 3H  pyrimidinone 5  phosphate reductase  nadph, encoded by RIB7 [YBR153W].
- 2,5-diamino-6-ribitylamino-4(3H)-pyrimidinone 5'-phosphate + H+ + H2O => 5-Amino-6-(5'-phosphoribitylamino)uracil + Ammonium in the cytosol. 2 5 diamino 6 ribitylamino 4 3H  pyrimidinone 5  phosphate deaminase, encoded by RIB2 [YOL066C].
- 5-Amino-6-(5'-phosphoribitylamino)uracil + H2O => 4-(1-D-Ribitylamino)-5-aminouracil + Phosphate in the cytosol. Pyrimidine phosphatase (EC 3.1.3.-, 3.1.3.104), no gene assigned.
- ATP + Riboflavin => ADP + FMN + H+ in the mitochondrion. Riboflavin kinase  mitochondrial (EC 2.7.1.26), encoded by FMN1 [YDR236C].
- ATP + FMN + H+ => Flavin adenine dinucleotide oxidized + Diphosphate in the mitochondrion. FMN adenylyltransferase (EC 2.7.7.2), no gene assigned.